SRR9206027.asm1 (Gibbons-Lab/2021_microbiome_course_data): Purine and Pyrimidine Biosynthesis
Organism: an organism or community that the file does not name
28 reactions and 30 genes.
The model file names no subsystems; reactions are grouped by the subsystem or pathway that their identifiers have in BiGG, VMH, KEGG or MetaCyc, so a group may be only a fragment of its pathway.

1. Adenylosuccinate synthase (ADSS), EC 6.3.4.4
   L-Aspartate + GTP + IMP -> N6-(1,2-Dicarboxyethyl)-AMP + GDP + 2 H+ + Phosphate  (cytosol)
   Genes: k141_134_16

2. Adenylsuccinate lyase (ADSL1r), EC 4.3.2.2
   N6-(1,2-Dicarboxyethyl)-AMP <-> AMP + Fumarate  (cytosol)
   Genes: k141_143_35

3. Adenylosuccinate lyase (ADSL2r), EC 4.3.2.2
   (S)-2-[5-Amino-1-(5-phospho-D-ribosyl)imidazole-4-carboxamido]succinate <-> 5-Amino-1-(5-Phospho-D-ribosyl)imidazole-4-carboxamide + Fumarate  (cytosol)
   Genes: k141_143_35

4. Phosphoribosylaminoimidazolecarboxamide formyltransferase (AICART), EC 2.1.2.3
   10-Formyltetrahydrofolate + 5-Amino-1-(5-Phospho-D-ribosyl)imidazole-4-carboxamide <-> 5-Formamido-1-(5-phospho-D-ribosyl)imidazole-4-carboxamide + 5,6,7,8-Tetrahydrofolate  (cytosol)
   Genes: k141_129_5 or k141_161_49

5. IMP cyclohydrolase (IMPC), EC 2.1.2.3, 3.5.4.10
   H2O + IMP <-> 5-Formamido-1-(5-phospho-D-ribosyl)imidazole-4-carboxamide  (cytosol)
   Genes: k141_129_5 or k141_161_49

6. Phosphoribosylglycinamide formyltransferase (GARFT), EC 2.1.2.2
   10-Formyltetrahydrofolate + N1-(5-Phospho-D-ribosyl)glycinamide <-> N2-Formyl-N1-(5-phospho-D-ribosyl)glycinamide + H+ + 5,6,7,8-Tetrahydrofolate  (cytosol)
   Genes: k141_101_49 or k141_120_48 or k141_123_39 or k141_98_18

7. Phosphoribosylformylglycinamidine synthase (PRFGS), EC 6.3.5.3
   ATP + N2-Formyl-N1-(5-phospho-D-ribosyl)glycinamide + L-Glutamine + H2O -> ADP + 2-(Formamido)-N1-(5-phospho-D-ribosyl)acetamidine + L-Glutamate + 2 H+ + Phosphate  (cytosol)
   Genes: k141_131_35

8. Phosphoribosylaminoimidazole synthase (PRAIS), EC 6.3.3.1
   ATP + 2-(Formamido)-N1-(5-phospho-D-ribosyl)acetamidine -> ADP + 5-amino-1-(5-phospho-D-ribosyl)imidazole + H+ + Phosphate  (cytosol)
   Genes: k141_98_18

9. Phosphoribosylaminoimidazole carboxylase (AIRC2), EC 6.3.4.18
   5-amino-1-(5-phospho-D-ribosyl)imidazole + ATP + Bicarbonate -> 5-phosphoribosyl-5-carboxyaminoimidazole + ADP + H+ + Phosphate  (cytosol)
   Genes: k141_123_39 or k141_96_103

10. Phosphoribosylaminoimidazole carboxylase (mutase rxn) (AIRC3), EC 5.4.99.18
   5-amino-1-(5-phospho-D-ribosyl)imidazole-4-carboxylate <-> 5-phosphoribosyl-5-carboxyaminoimidazole  (cytosol)
   Genes: k141_96_103

11. Fumarate dependent DHORD (DHORDfum), EC 1.3.98.1
   (S)-Dihydroorotate + Fumarate -> Orotate + Succinate  (cytosol)
   Genes: k141_153_21 or k141_98_316

12. Orotate phosphoribosyltransferase (ORPT), EC 2.4.2.10
   Orotidine 5'-phosphate + Diphosphate <-> Orotate + 5-Phospho-alpha-D-ribose 1-diphosphate  (cytosol)
   Genes: k141_162_185

13. Glutamine phosphoribosyldiphosphate amidotransferase (GLUPRT), EC 2.4.2.14
   L-Glutamine + H2O + 5-Phospho-alpha-D-ribose 1-diphosphate -> L-Glutamate + Diphosphate + 5-Phospho-beta-D-ribosylamine  (cytosol)
   Genes: k141_103_15 or k141_161_9

14. Phosphoribosylglycinamide synthase (PRAGSr), EC 6.3.4.13
   ATP + Glycine + 5-Phospho-beta-D-ribosylamine <-> ADP + N1-(5-Phospho-D-ribosyl)glycinamide + H+ + Phosphate  (cytosol)
   Genes: k141_98_18

15. GAR transformylase-T (GART), EC 2.1.2.-
   ATP + Formate + N1-(5-Phospho-D-ribosyl)glycinamide -> ADP + N2-Formyl-N1-(5-phospho-D-ribosyl)glycinamide + H+ + Phosphate  (cytosol)
   Genes: k141_120_48 or k141_123_39

16. Aspartate carbamoyltransferase (ASPCT), EC 2.1.3.2
   L-Aspartate + Carbamoyl phosphate -> N-Carbamoyl-L-aspartate + H+ + Phosphate  (cytosol)
   Genes: k141_123_7 or k141_161_7 or (k141_123_7 and k141_99_127)

17. Dihydroorotase (DHORTS), EC 3.5.2.3
   (S)-Dihydroorotate + H2O <-> N-Carbamoyl-L-aspartate + H+  (cytosol)
   Genes: k141_161_7 or k141_162_45 or k141_99_127

18. CTP synthase (glutamine) (CTPS2), EC 6.3.4.2
   ATP + L-Glutamine + H2O + UTP -> ADP + CTP + L-Glutamate + 2 H+ + Phosphate  (cytosol)
   Genes: k141_59_29

19. Dihydoorotic acid dehydrogenase (quinone8) (DHORD2)
   (S)-Dihydroorotate + Ubiquinone-8 -> Orotate + Ubiquinol-8  (cytosol)
   Genes: k141_98_315 or (k141_98_315 and k141_98_316)

20. Dihydroorotic acid (menaquinone-8) (DHORD5)
   (S)-Dihydroorotate + Menaquinone 8 -> Menaquinol 8 + Orotate  (cytosol)
   Genes: k141_98_315 and k141_98_316

21. Dihydoorotic acid dehydrogenase  irreversible (DHORDi), EC 1.3.99.11
   (S)-Dihydroorotate + O2 -> Hydrogen peroxide + Orotate  (cytosol)
   Genes: k141_98_316 or (k141_98_315 and k141_98_316)

22. IMP dehydrogenase (IMPD), EC 1.1.1.205
   H2O + IMP + NAD+ -> H+ + NADH + Xanthosine 5'-phosphate  (cytosol)
   Genes: k141_143_21

23. GMP synthase (GMPS), EC 6.3.5.2
   ATP + Ammonium + Xanthosine 5'-phosphate -> AMP + GMP + 2 H+ + Diphosphate  (cytosol)
   Genes: k141_113_21 or k141_21_51

24. Guanylate kinase  GMPdATP (GK2), EC 2.7.4.8
   DATP + GMP <-> DADP + GDP  (cytosol)
   Genes: k141_10_21

25. GMP synthase (GMPS2), EC 6.3.5.2
   ATP + L-Glutamine + H2O + Xanthosine 5'-phosphate -> AMP + L-Glutamate + GMP + 2 H+ + Diphosphate  (cytosol)
   Genes: k141_113_21 or k141_21_51

26. Orotidine-5'-phosphate decarboxylase (OMPDC), EC 4.1.1.23
   H+ + Orotidine 5'-phosphate -> CO2 + UMP  (cytosol)
   Genes: k141_132_4

27. Phosphoribosylaminoimidazolesuccinocarboxamide synthase (PRASCSi), EC 6.3.2.6
   5-amino-1-(5-phospho-D-ribosyl)imidazole-4-carboxylate + L-Aspartate + ATP -> (S)-2-[5-Amino-1-(5-phospho-D-ribosyl)imidazole-4-carboxamido]succinate + ADP + H+ + Phosphate  (cytosol)
   Genes: k141_21_79

28. YUMP synthetase (YUMPS)
   Alpha-D-Ribose 5-phosphate + Uracil <-> H2O + Pseudouridine 5 phosphate  (cytosol)
   Genes: k141_98_62 or (k141_143_36 and k141_162_164)

Genes: k141_143_35, k141_134_16, k141_129_5, k141_161_49, k141_123_39, k141_96_103, k141_123_7, k141_161_7, k141_99_127, k141_59_29, k141_98_315, k141_98_316, k141_153_21, k141_162_45, k141_101_49, k141_120_48, k141_98_18, k141_10_21, k141_103_15, k141_161_9, k141_113_21, k141_21_51, k141_143_21, k141_132_4, k141_162_185, k141_21_79, k141_131_35, k141_98_62, k141_143_36, k141_162_164